One subsystem of Roseobacter-litoralis-strain-B14-M9 (27410/27410-2020-group-project-group11_-roseobacter), a genome-scale metabolic model of Roseobacter litoralis: 3 reactions and 3 genes.
The model file names no subsystems; reactions are grouped by the subsystem or pathway that their identifiers have in BiGG, VMH, KEGG or MetaCyc, so a group may be only a fragment of its pathway.

1. Acetyl-CoA synthase (propionate), EC 6.2.1.17
   ATP + Coenzyme A + Propionate (n-C3:0) -> AMP + Propanoyl-CoA + Diphosphate  (cytosol)
   Genes: WP_187429473.1

2. Propionyl-CoA carboxylase, EC 6.4.1.3
   ATP + Bicarbonate + Propanoyl-CoA -> ADP + H+ + (S)-Methylmalonyl-CoA + Phosphate  (cytosol)
   Genes: WP_187429244.1 or WP_187430888.1

3. (S)-Methylmalonate semialdehyde:NAD+ oxidoreductase (CoA-propanoylating), EC 1.2.1.27
   Coenzyme A + Nicotinamide adenine dinucleotide + (S)-Methylmalonate semialdehyde -> CO2 + Nicotinamide adenine dinucleotide - reduced + Propanoyl-CoA  (cytosol)

Genes: WP_187429473.1, WP_187429244.1, WP_187430888.1

Subsystem: Propanoate metabolism